Terpenoid backbone biosynthesis in an organism or community that the file does not name
Subsystem of CL_bin_4_pep (JianfengLiu1/Biohydrogen_GEMs_iMeta), a genome-scale metabolic model of an organism or community that the file does not name. It holds 3 reactions and 3 genes.
The model file names no subsystems; reactions are grouped by the subsystem or pathway that their identifiers have in BiGG, VMH, KEGG or MetaCyc, so a group may be only a fragment of its pathway.

reaction | equation | compartment | EC | gene rule | PMID
Geranylgeranyltranstransferase | Geranylgeranyl diphosphate + Isopentenyl diphosphate => All trans Pentaprenyl diphosphate + Diphosphate | cytosol | 2.5.1.81 | CL_bin_4_GM000421 or CL_bin_4_GM000460 | -
Trans pentaprenyltranstransferase | Isopentenyl diphosphate + All trans Pentaprenyl diphosphate => All trans Hexaprenyl diphosphate + Diphosphate | cytosol | 2.5.1.- | CL_bin_4_GM000460 | -
MECDPDH4E | 2-C-methyl-D-erythritol 2,4-cyclodiphosphate + Reduced ferredoxin + H+ <=> Oxidized ferredoxin + 1-hydroxy-2-methyl-2-(E)-butenyl 4-diphosphate + H2O | cytosol | - | CL_bin_4_GM001298 | -